One subsystem of Path2Models BMID000000140513, a genome-scale metabolic model of Sus scrofa: 13 reactions and 16 genes.
The model assigns no subsystems; reactions are grouped by the KEGG pathway of their KEGG reaction, so a group may be only a fragment of its pathway. Arrows are two-way because the pipeline did not curate directions.

1. Hydrogen selenide:NADP+ oxidoreductase, EC 1.8.1.2, 1.8.1.9
   2 H(+) + 3 H2O + 3 NADP(+) + hydrogen selenide ⇌ 5 H(+) + selenous acid + 3 NADPH  (intracellular)
   Genes: TXNRD2 or TXNRD3 or TXNRD1
   KEGG R03596

2. ATP:selenide, water phosphotransferase, EC 2.7.9.3
   H2O + ATP + hydrogen selenide ⇌ H(+) + selenophosphate + AMP + phosphate  (intracellular)
   Genes: SEPHS2 or SEPHS1
   KEGG R03595

3. selenophosphate:O-phospho-L-seryl-tRNA(Sec) selenium transferase, EC 2.9.1.2
   selenophosphate + H2O + O-Phosphoseryl-tRNA(Sec) ⇌ 2 phosphate + L-selenocysteinyl-tRNA(Sec)  (intracellular)
   Genes: SEPSECS
   KEGG R08224

4. L-methionine:methylselenopyruvate aminotransferase, EC 2.6.1.-
   Se-methyl-L-selenocysteine zwitterion + 4-methylthio-2-oxobutanoate ⇌ Methylselenopyruvate + L-methionine zwitterion  (intracellular)
   Genes: KYAT3 or KYAT1
   KEGG R09373

5. L-seryl-tRNA(Sec) kinase, EC 2.7.1.164
   ATP + L-seryl-tRNA(Sec) ⇌ O-Phosphoseryl-tRNA(Sec) + ADP  (intracellular)
   Genes: PSTK
   KEGG R08223

6. L-selenocysteine selenide-lyase (L-alanine-forming), EC 4.4.1.16
   H(+) + L-alanine zwitterion + an oxidized electron acceptor + hydrogen selenide ⇌ AH2 + L-selenocysteine zwitterion  (intracellular)
   Genes: SCLY
   KEGG R03599

7. ATP:selenate adenylyltransferase, EC 2.7.7.4
   2 H(+) + selenic acid + ATP ⇌ 2 H(+) + diphosphate(3-) + adenosine 5'-phosphoselenate  (intracellular)
   Genes: PAPSS2
   KEGG R04929

8. Selenomethionine:tRNAMet ligase (AMP-forming), EC 6.1.1.10
   diphosphate(3-) + AMP + Sem-tRNA(Met) ⇌ L-selenomethionine + ATP + tRNA(Met)  (intracellular)
   Genes: MARS1 or 100620149
   KEGG R04773

9. Selenomethionine methanethiol-lyase (deaminating), EC 4.4.1.1, 4.4.1.11
   NH4(+) + 2-oxobutanoate + methylselenol ⇌ L-selenomethionine + H2O  (intracellular)
   Genes: CTH
   KEGG R04770

10. 5-methyltetrahydropteroyltri-L-glutamate:L-selenohomocysteine Se-methyltransferase, EC 2.1.1.13, 2.1.1.14
   5 H(+) + L-selenomethionine + tetrahydropteroyltri-L-glutamate(4-) ⇌ 5 H(+) + selenohomocysteine + 5-methyltetrahydropteroyltri-L-glutamate(4-)  (intracellular)
   Genes: MTR
   KEGG R09365

11. Se-methyl-L-selenocysteine methaneselenol-lyase (deaminating; pyruvate-forming), EC 4.4.1.16
   H2O + Se-methyl-L-selenocysteine zwitterion ⇌ NH4(+) + pyruvate + methylselenol  (intracellular)
   Genes: SCLY
   KEGG R09366

12. methaneselenol:NADP+ oxidoreductase, EC 1.8.1.9
   2 H2O + 2 NADP(+) + methylselenol ⇌ 2 H(+) + Methylselenic acid + 2 NADPH  (intracellular)
   Genes: TXNRD2 or TXNRD3 or TXNRD1
   KEGG R09372

13. S-adenosyl-L-methionine:dimethyl-selenide Se-methyltransferase, EC 2.1.1.96
   S-adenosyl-L-homocysteine + Trimethylselenonium ⇌ S-adenosyl-L-methionine + dimethyl selenide  (intracellular)
   Genes: INMT
   KEGG R09370

Genes: TXNRD2, TXNRD3, TXNRD1, SEPHS2, SEPHS1, MARS1, 100620149, KYAT3, KYAT1, PSTK, SEPSECS, CTH, SCLY, PAPSS2, MTR, INMT

Subsystem: Selenocompound metabolism